AGORA2 Staphylococcus aureus subsp aureus WW2703 97: Naphthalene degradation
Organism: Staphylococcus aureus subsp aureus WW2703 97
3 reactions and 1 gene.

reaction | equation | compartment | EC | gene rule | PMID
HSNOOX: salicylate,NADH:oxygen oxidoreductase | 4-Hydroxymethylsalicylate + 2 H+ + NADH + O2 → 4-Hydroxymethylcatechol + CO2 + H2O + NAD+ | cytosol | 1.14.13.1 | SAYG_RS17070 | -
MCREAOOX: salicylate,NADH:oxygen oxidoreductase | 2 H+ + m-Cresotic acid + NADH + O2 → 4-Methylcatechol + CO2 + H2O + NAD+ | cytosol | 1.14.13.1 | SAYG_RS17070 | -
SNOOX: salicylate,NADH:oxygen oxidoreductase | 3-Methylsalicylate + 2 H+ + NADH + O2 → 3-Methylcatechol + CO2 + H2O + NAD+ | cytosol | 1.14.13.1 | SAYG_RS17070 | -